Path2Models BMID000000142090: Vitamin B6 metabolism
Organism: Ralstonia solanacearum (strain Po82)
9 reactions and 6 genes.
The model assigns no subsystems; reactions are grouped by the KEGG pathway of their KEGG reaction, so a group may be only a fragment of its pathway. Arrows are two-way because the pipeline did not curate directions.

reaction | equation | compartment | EC | gene rule | PMID
Pyridoxamine:oxygen oxidoreductase (deaminating) | H2O + dioxygen + pyridoxaminium(1+) ⇌ NH4(+) + hydrogen peroxide + pyridoxal | intracellular | 1.4.3.5 | RSPO_m01013 | -
Pyridoxamine-5'-phosphate:oxygen oxidoreductase (deaminating) | H2O + pyridoxamine 5'-phosphate(1-) + dioxygen ⇌ NH4(+) + pyridoxal 5'-phosphate + hydrogen peroxide | intracellular | 1.4.3.5 | RSPO_m01013 | -
Pyridoxine 5-phosphate:oxygen oxidoreductase | dioxygen + pyridoxine 5'-phosphate(2-) ⇌ pyridoxal 5'-phosphate + hydrogen peroxide | intracellular | 1.4.3.5 | RSPO_m01013 | -
Pyridoxine:oxygen oxidoreductase (deaminating) | dioxygen + pyridoxine ⇌ hydrogen peroxide + pyridoxal | intracellular | 1.1.3.12, 1.4.3.5 | RSPO_m01013 | -
Pyridoxine:NADP+ 4-oxidoreductase | H(+) + pyridoxal + NADPH ⇌ pyridoxine + NADP(+) | intracellular | 1.1.1.65 | RSPO_m01013 | -
NAD-dependent threonine 4-phosphate dehydrogenase | 2 H(+) + NADH(2-) + (2S)-2-amino-3-oxo-4-(phosphonatooxy)butanoate ⇌ 4-(phosphonooxy)-L-threonine + NAD(+) | intracellular | 1.1.1.262 | RSPO_c02873 or RSPO_m00764 | -
O-Phospho-4-hydroxy-L-threonine phospho-lyase (adding water) | H2O + 4-(phosphonooxy)-L-threonine ⇌ 4-hydroxy-L-threonine + phosphate | intracellular | 4.2.3.1 | RSPO_c02028 | -
O-Phospho-4-hydroxy-L-threonine:2-oxoglutarate aminotransferase | 2-oxoglutarate + 4-(phosphonooxy)-L-threonine ⇌ (R)-3-hydroxy-2-oxo-4-(phosphonatoooxy)butanoate + L-glutamate | intracellular | 2.6.1.52 | RSPO_c02455 | -
pyridoxine 5'-phosphate synthase | H(+) + 2 H2O + pyridoxine 5'-phosphate(2-) + phosphate ⇌ 3-ammonio-2-oxopropyl phosphate(1-) + 1-deoxy-D-xylulose 5-phosphate(2-) | intracellular | 2.6.99.2 | RSPO_c02300 | -